dTDP-L-rhamnose biosynthesis in an organism or community that the file does not name
Subsystem of Rectum.out.p_ctg.gfa.seq.fa.len.circular.fa.143 (ParkinsonLab/ChickenGIT_modeling), a genome-scale metabolic model of an organism or community that the file does not name. It holds 5 reactions and 1 gene.

1. alpha-D-Glucose 1-phosphate 1,6-phosphomutase (rxn00704_c0), EC 5.4.2.2, 2.7.5.1
   Glucose-1-phosphate <-> D-glucose-6-phosphate  (cytosol)
   Genes: Rectum_out_p_ctg_gfa_seq_fa_len_circular_1515842_1517401
   KEGG R08639; MetaNetX MNXR102548

2. D-Ribose 1,5-phosphomutase (rxn00778_c0), EC 5.4.2.2, 2.7.5.1
   Ribose 1-phosphate <-> ribose-5-phosphate  (cytosol)
   Genes: Rectum_out_p_ctg_gfa_seq_fa_len_circular_1515842_1517401
   MetaNetX MNXR106810

3. alpha-D-Hexose 1-phosphate 1,6-phosphomutase (rxn02379_c0), EC 5.4.2.2, 2.7.5.1
   alpha-D-Hexose 1-phosphate <-> alpha-D-Hexose 6-phosphate  (cytosol)
   Genes: Rectum_out_p_ctg_gfa_seq_fa_len_circular_1515842_1517401
   KEGG R03319; MetaNetX MNXR108091

4. alpha-D-glucose 1,6-phosphomutase (rxn12204_c0), EC 5.4.2.2, 2.7.5.1
   Glucose-1-phosphate <-> beta-D-Glucose 6-phosphate  (cytosol)
   Genes: Rectum_out_p_ctg_gfa_seq_fa_len_circular_1515842_1517401

5. D-Ribose 1,5-phosphomutase (rxn15115_c0), EC 5.4.2.2, 2.7.5.1
   Ribose 1-phosphate <-> alpha-D-Ribose 5-phosphate  (cytosol)
   Genes: Rectum_out_p_ctg_gfa_seq_fa_len_circular_1515842_1517401